Transport in [Clostridium] sp. CAG:780 (metagenomic species pangenome msp_1054)
Subsystem of Gut microbiome atlas model msp_1054, a genome-scale metabolic model of [Clostridium] sp. CAG:780 (metagenomic species pangenome msp_1054). It holds 136 reactions.
The model file names no subsystems; reactions are grouped by the subsystem or pathway that their identifiers have in BiGG, VMH, KEGG or MetaCyc, so a group may be only a fragment of its pathway.

1. t_Cl
   Cl- [boundary] <=> Cl- [cytosol]

2. t_Sulfate
   Sulfate [boundary] <=> Sulfate [cytosol]

3. t_Cu2+
   Cu2+ [boundary] <=> Cu2+ [cytosol]

4. t_Mg
   Mg [boundary] <=> Mg [cytosol]

5. t_Ca2+
   Ca2+ [boundary] <=> Ca2+ [cytosol]

6. t_NH3
   NH3 [boundary] <=> NH3 [cytosol]

7. t_H2O
   H2O [boundary] <=> H2O [cytosol]

8. t_Biomass
   Biomass [boundary] <=> Biomass [cytosol]

9. t_Butyrate
   Butyrate [boundary] <=> Butyrate [cytosol]

10. t_D-Lactate
   D-Lactate [boundary] <=> D-Lactate [cytosol]

11. t_Ethanol
   Ethanol [boundary] <=> Ethanol [cytosol]

12. t_Formate
   Formate [boundary] <=> Formate [cytosol]

13. t_Nitrite
   Nitrite [boundary] <=> Nitrite [cytosol]

14. t_Phosphate
   Phosphate [boundary] <=> Phosphate [cytosol]

15. t_Propionate
   Propionate [boundary] <=> Propionate [cytosol]

16. t_O2
   O2 [boundary] <=> O2 [cytosol]

17. t_D-Glucose
   D-Glucose [boundary] <=> D-Glucose [cytosol]

18. t_CO2
   CO2 [boundary] <=> CO2 [cytosol]

19. t_Acetate
   Acetate [boundary] <=> Acetate [cytosol]

20. t_Succinate
   Succinate [boundary] <=> Succinate [cytosol]

21. t_H2S
   H2S [boundary] <=> H2S [cytosol]

22. t_Fe2
   Fe2+ [boundary] <=> Fe2+ [cytosol]

23. t_fe3
   fe3 [boundary] <=> fe3 [cytosol]

24. t_Acetaldehyde
   Acetaldehyde [boundary] <=> Acetaldehyde [cytosol]

25. t_Adenosine
   Adenosine [boundary] <=> Adenosine [cytosol]

26. t_AMP
   AMP [boundary] <=> AMP [cytosol]

27. t_Amylotriose
   Amylotriose [boundary] <=> Amylotriose [cytosol]

28. t_Choline
   Choline [boundary] <=> Choline [cytosol]

29. t_Cytidine
   Cytidine [boundary] <=> Cytidine [cytosol]

30. t_Cytosine
   Cytosine [boundary] <=> Cytosine [cytosol]

31. t_DAlanine
   D-Alanine [boundary] <=> D-Alanine [cytosol]

32. t_Deoxyadenosine
   Deoxyadenosine [boundary] <=> Deoxyadenosine [cytosol]

33. t_Deoxycytidine
   Deoxycytidine [boundary] <=> Deoxycytidine [cytosol]

34. t_Deoxyguanosine
   Deoxyguanosine [boundary] <=> Deoxyguanosine [cytosol]

35. t_Deoxyinosine
   Deoxyinosine [boundary] <=> Deoxyinosine [cytosol]

36. t_Deoxyuridine
   Deoxyuridine [boundary] <=> Deoxyuridine [cytosol]

37. t_DRibose
   D-Ribose [boundary] <=> D-Ribose [cytosol]

38. t_GLUM
   GLUM [boundary] <=> GLUM [cytosol]

39. t_Glycerol
   Glycerol [boundary] <=> Glycerol [cytosol]

40. t_GSH
   GSH [boundary] <=> GSH [cytosol]

41. t_Guanine
   Guanine [boundary] <=> Guanine [cytosol]

42. t_H2S2O3
   H2S2O3 [boundary] <=> H2S2O3 [cytosol]

43. t_Heme
   Heme [boundary] <=> Heme [cytosol]

44. t_Homocysteine
   Homocysteine [boundary] <=> Homocysteine [cytosol]

45. t_HYXN
   HYXN [boundary] <=> HYXN [cytosol]

46. t_Inosine
   Inosine [boundary] <=> Inosine [cytosol]

47. t_LACT
   LACT [boundary] <=> LACT [cytosol]

48. t_LAlanine
   L-Alanine [boundary] <=> L-Alanine [cytosol]

49. t_LArginine
   L-Arginine [boundary] <=> L-Arginine [cytosol]

50. t_LAsparagine
   L-Asparagine [boundary] <=> L-Asparagine [cytosol]

51. t_LAspartate
   L-Aspartate [boundary] <=> L-Aspartate [cytosol]

52. t_LCysteine
   L-Cysteine [boundary] <=> L-Cysteine [cytosol]

53. t_LGlutamate
   L-Glutamate [boundary] <=> L-Glutamate [cytosol]

54. t_LGlutamine
   L-Glutamine [boundary] <=> L-Glutamine [cytosol]

55. t_LHistidine
   L-Histidine [boundary] <=> L-Histidine [cytosol]

56. t_LInositol
   L-Inositol [boundary] <=> L-Inositol [cytosol]

57. t_LIsoleucine
   L-Isoleucine [boundary] <=> L-Isoleucine [cytosol]

58. t_LLeucine
   L-Leucine [boundary] <=> L-Leucine [cytosol]

59. t_LLysine
   L-Lysine [boundary] <=> L-Lysine [cytosol]

60. t_LMethionine
   L-Methionine [boundary] <=> L-Methionine [cytosol]

61. t_LPhenylalanine
   L-Phenylalanine [boundary] <=> L-Phenylalanine [cytosol]

62. t_LThreonine
   L-Threonine [boundary] <=> L-Threonine [cytosol]

63. t_LTryptophan
   L-Tryptophan [boundary] <=> L-Tryptophan [cytosol]

64. t_LTyrosine
   L-Tyrosine [boundary] <=> L-Tyrosine [cytosol]

65. t_LValine
   L-Valine [boundary] <=> L-Valine [cytosol]

66. t_Maltose
   Maltose [boundary] <=> Maltose [cytosol]

67. t_Niacin
   Niacin [boundary] <=> Niacin [cytosol]

68. t_Ornithine
   Ornithine [boundary] <=> Ornithine [cytosol]

69. t_PPi
   PPi [boundary] <=> PPi [cytosol]

70. t_Pyridoxol
   Pyridoxol [boundary] <=> Pyridoxol [cytosol]

71. t_XAN
   XAN [boundary] <=> XAN [cytosol]

72. t_5Deoxyadenosine
   5'-Deoxyadenosine [boundary] <=> 5'-Deoxyadenosine [cytosol]

73. t_Acetoacetate
   Acetoacetate [boundary] <=> Acetoacetate [cytosol]

74. t_CysGly
   Cys-Gly [boundary] <=> Cys-Gly [cytosol]

75. t_Glycine
   Glycine [boundary] <=> Glycine [cytosol]

76. t_Glycolaldehyde
   Glycolaldehyde [boundary] <=> Glycolaldehyde [cytosol]

77. t_LProline
   L-Proline [boundary] <=> L-Proline [cytosol]

78. t_Maltohexaose
   Maltohexaose [boundary] <=> Maltohexaose [cytosol]

79. t_Methanol
   Methanol [boundary] <=> Methanol [cytosol]

80. t_NAcetylDglucosamine
   N-Acetyl-D-glucosamine [boundary] <=> N-Acetyl-D-glucosamine [cytosol]

81. t_PM
   PM [boundary] <=> PM [cytosol]

82. t_Putrescine
   Putrescine [boundary] <=> Putrescine [cytosol]

83. t_Pyridoxal
   Pyridoxal [boundary] <=> Pyridoxal [cytosol]

84. t_Riboflavin
   Riboflavin [boundary] <=> Riboflavin [cytosol]

85. t_Spermidine
   Spermidine [boundary] <=> Spermidine [cytosol]

86. t_Taurine
   Taurine [boundary] <=> Taurine [cytosol]

87. t_Thiamin
   Thiamin [boundary] <=> Thiamin [cytosol]

88. t_Thymidine
   Thymidine [boundary] <=> Thymidine [cytosol]

89. t_Uracil
   Uracil [boundary] <=> Uracil [cytosol]

90. t_Uridine
   Uridine [boundary] <=> Uridine [cytosol]

91. t_Mn2+
   Mn2+ [boundary] <=> Mn2+ [cytosol]

92. t_Fumarate
   Fumarate [boundary] <=> Fumarate [cytosol]

93. t_Oxidized glutathione
   Oxidized glutathione [boundary] <=> Oxidized glutathione [cytosol]

94. t_Adenine
   Adenine [boundary] <=> Adenine [cytosol]

95. t_Nicotinamide
   Nicotinamide [boundary] <=> Nicotinamide [cytosol]

96. t_4-Hydroxybenzoate
   4-Hydroxybenzoate [boundary] <=> 4-Hydroxybenzoate [cytosol]

97. t_Co2+
   Co2+ [boundary] <=> Co2+ [cytosol]

98. t_D-Glutamate
   D-Glutamate [boundary] <=> D-Glutamate [cytosol]

99. t_Chorismate
   Chorismate [boundary] <=> Chorismate [cytosol]

100. t_Folate
   Folate [boundary] <=> Folate [cytosol]

101. t_Siroheme
   Siroheme [boundary] <=> Siroheme [cytosol]

102. t_Menaquinone 7
   Menaquinone 7 [boundary] <=> Menaquinone 7 [cytosol]

103. NADH dehydrogenase (menaquinone-7 & 4 protons) (rxn13727), EC 1.6.5.3
   NADH [cytosol] + 5 H+ [cytosol] + Menaquinone 7 [cytosol] => NAD [cytosol] + mql7 [cytosol] + 4 H+ [extracellularC]

104. NADH dehydrogenase (Menaquinone 7 & 2 protons) (rxn12665)
   NADH [cytosol] + 3 H+ [cytosol] + Menaquinone 7 [cytosol] => NAD [cytosol] + mql7 [cytosol] + 2 H+ [extracellularC]

105. t_2-Demethylmenaquinone 8
   2-Demethylmenaquinone 8 [boundary] <=> 2-Demethylmenaquinone 8 [cytosol]

106. NADH dehydrogenase (demethylmenaquinone-8 & 3 protons) (periplasm) (rxn08974), EC 1.6.5.3
   NADH [cytosol] + 2-Demethylmenaquinone 8 [cytosol] + H+ [extracellularC] => NAD [cytosol] + 2-Demethylmenaquinol 8 [cytosol]

107. NADH dehydrogenase (demethylmenaquinone-8 & 2.8 protons) (rxn10124), EC 1.6.5.3
   NADH [cytosol] + 3.8 H+ [cytosol] + 2-Demethylmenaquinone 8 [cytosol] => NAD [cytosol] + 2-Demethylmenaquinol 8 [cytosol] + 2.8 H+ [extracellularC]

108. t_Menaquinone 8
   Menaquinone 8 [boundary] <=> Menaquinone 8 [cytosol]

109. NADH dehydrogenase (menaquinone-8 & 3 protons) (periplasm) (rxn08973), EC 1.6.5.3
   NADH [cytosol] + 4 H+ [cytosol] + Menaquinone 8 [cytosol] => NAD [cytosol] + Menaquinol 8 [cytosol] + 3 H+ [extracellularC]

110. NADH dehydrogenase (menaquinone-8 & 2 protons) (rxn10123), EC 1.6.5.3
   NADH [cytosol] + 3 H+ [cytosol] + Menaquinone 8 [cytosol] => NAD [cytosol] + Menaquinol 8 [cytosol] + 2 H+ [extracellularC]

111. t_Ubiquinone-8
   Ubiquinone-8 [boundary] <=> Ubiquinone-8 [cytosol]

112. t_2-Oxobutyrate
   2-Oxobutyrate [boundary] <=> 2-Oxobutyrate [cytosol]

113. t_Neu5Ac
   Neu5Ac [boundary] <=> Neu5Ac [cytosol]

114. t_Glycerol-3-phosphate
   Glycerol-3-phosphate [boundary] <=> Glycerol-3-phosphate [cytosol]

115. t_H+
   H+ [boundary] <=> H+ [cytosol]

116. t_Nicotinamide ribonucleotide
   Nicotinamide ribonucleotide [boundary] <=> Nicotinamide ribonucleotide [cytosol]

117. t_PAN
   PAN [boundary] <=> PAN [cytosol]

118. t_Pyridoxal phosphate
   Pyridoxal phosphate [boundary] <=> Pyridoxal phosphate [cytosol]

119. t_Zn2+
   Zn2+ [boundary] <=> Zn2+ [cytosol]

120. t_1,2-Diacyl-sn-glycerol dioctadecanoyl
   1,2-Diacyl-sn-glycerol dioctadecanoyl [boundary] <=> 1,2-Diacyl-sn-glycerol dioctadecanoyl [cytosol]

121. t_meso-2,6-Diaminopimelate
   meso-2,6-Diaminopimelate [boundary] <=> meso-2,6-Diaminopimelate [cytosol]

122. t_L-Serine
   L-Serine [boundary] <=> L-Serine [cytosol]

123. t_D-Mannose
   D-Mannose [boundary] <=> D-Mannose [cytosol]

124. t_beta D-Galactose
   beta D-Galactose [boundary] <=> beta D-Galactose [cytosol]

125. t_Starch
   Starch [boundary] <=> Starch [cytosol]

126. t_octanoate
   octanoate [boundary] <=> octanoate [cytosol]

127. t_Amylose
   Amylose [boundary] <=> Amylose [cytosol]

128. t_Isovaleric_acid
   Isovaleric acid [boundary] <=> Isovaleric acid [cytosol]

129. t_H2O2
   H2O2 [boundary] <=> H2O2 [cytosol]

130. t_Nitric_oxide
   NO [boundary] <=> NO [cytosol]

131. NADH dehydrogenase (ubiquinone-8 & 3 protons) (periplasm) (rxn08972), EC 1.6.5.3
   NADH [cytosol] + 4 H+ [cytosol] + Ubiquinone-8 [cytosol] => NAD [cytosol] + Ubiquinol-8 [cytosol] + 3 H+ [extracellularC]

132. NADH:ubiquinone oxidoreductase (rxn06111), EC 1.6.5.3, 1.6.99.3
   QH2 [cytosol] => Q [cytosol] + 2 H+ [extracellularC]

133. NADH dehydrogenase (ubiquinone-8 & 4 protons) (rxn13726), EC 1.6.5.3
   NADH [cytosol] + 5 H+ [cytosol] + Ubiquinone-8 [cytosol] => NAD [cytosol] + Ubiquinol-8 [cytosol] + 4 H+ [extracellularC]

134. NADH dehydrogenase (methylmenaquinone-7 & 4 protons) (rxn13729), EC 1.6.5.3
   NADH [cytosol] + 5 H+ [cytosol] + methylmenaquinone 7 [cytosol] => NAD [cytosol] + methymenaquinol 7 [cytosol] + 4 H+ [extracellularC]

135. NADH dehydrogenase (ubiquinone-8 & 3.5 protons) (rxn10122), EC 1.6.5.3
   NADH [cytosol] + 4.5 H+ [cytosol] + Ubiquinone-8 [cytosol] => NAD [cytosol] + Ubiquinol-8 [cytosol] + 3.5 H+ [extracellularC]

136. t_Sulfite
   Sulfite [boundary] <=> Sulfite [cytosol]